# 1-Acyl-sn-glycero-3-phosphoglycerol (N-C14:0) metabolism (SMP0698789)

Organism: Providencia stuartii ATCC 25827
Category: Metabolite Pathway / Metabolic
Propagated by homology from SMP0653495

## Summary
The metabolism of 1-Acyl-sn-glycero-3-phosphoethanolamine compounds represents a tightly coordinated sequence of biosynthetic and degradative processes that connect lipid metabolism with central carbon pathways such as glycolysis. The pathway typically begins with the formation of glycerol 3-phosphate, generated through the NADPH-dependent reduction of dihydroxyacetone phosphate (DHAP) by glycerol-3-phosphate dehydrogenase, linking the lipid pathway to glycolytic intermediates. This glycerol 3-phosphate then serves as a foundational scaffold for phospholipid biosynthesis. In the first acylation step, glycerol-3-phosphate acyltransferase transfers an acyl group from a corresponding acyl-CoA (such as lauroyl-, myristoyl-, or palmitoyl-CoA) to the sn-1 position, producing a lysophosphatidic acid (LysoPA) species. A second acyl chain, typically unsaturated, is added at the sn-2 position by 1-acylglycerol-3-phosphate O-acyltransferase, forming a fully acylated phosphatidic acid (PA). This PA is then activated by CDP-diglyceride synthetase using cytidine triphosphate (CTP) to yield CDP-diacylglycerol (CDP-DG), a key intermediate in the biosynthesis of phospholipids. Through the action of phosphatidylserine synthase, L-serine is incorporated to form phosphatidylserine (PS), which is subsequently decarboxylated by phosphatidylserine decarboxylase to produce phosphatidylethanolamine (PE). This PE can then undergo N-acylation of its ethanolamine headgroup, catalyzed by phospholipase A1, which transfers an additional acyl group (often saturated) from an acyl-CoA to form 1-Acyl-sn-glycero-3-phosphoethanolamine (N-acyl-PE). At this point, the N-acyl-PE molecule may function as a membrane-associated signaling or structural lipid. However, it can also be routed back into central metabolism. Glycerophosphoryl diester phosphodiesterase hydrolyzes the compound to yield 1-acyl-sn-glycerol 3-phosphate, ethanolamine, and a proton. The liberated ethanolamine is further catabolized by ethanolamine ammonia-lyase, which converts it into acetaldehyde and ammonia. Acetaldehyde is then oxidized by acetaldehyde dehydrogenase in the presence of NAD⁺ and Coenzyme A to form acetyl-CoA, a core metabolic intermediate that feeds directly into the TCA cycle or glycolysis via the acetyl-CoA.